De Novo Triacylglycerol Biosynthesis TG(16:0/16:1(9Z)/20:5(5Z,8Z,11Z,14Z,17Z)) (SMP0017804, PW018679)

Organism: Homo sapiens
Category: Metabolic

Description:
A triglyceride (TG, triacylglycerol, TAG, or triacylglyceride) is an ester derived from glycerol and three fatty acids. Triglycerides are the main constituents of body fat in humans and other animals, as well as vegetable fat. They are also present in the blood to enable the bidirectional transference of adipose fat and blood glucose from the liver, and are a major component of human skin oils. (Wikipedia) De novo biosynthesis of triglycerides is also known as the phosphatidic acid pathway, and it is mainly associated with the liver and adipose tissue. All membrane-localized enzymes are coloured dark green in the image. First, dihydroxyacetone phosphate (or glycerone phosphate) from glycolysis is used by the cytosolic enzyme glycerol-3-phosphate dehydrogenase [NAD(+)] to synthesize sn-glycerol 3-phosphate. Second, the mitochondrial outer membrane enzyme glycerol-3-phosphate acyltransferase esterifies an acyl-group to the sn-1 position of sn-glycerol 3-phosphate to form 1-acyl-sn-glycerol 3-phosphate (lysophosphatidic acid or LPA). The next three steps are localized to the endoplasmic reticulum membrane. The enzyme 1-acyl-sn-glycerol-3-phosphate acyltransferase converts LPA into phosphatidic acid (1,2-diacyl-sn-glycerol 3-phosphate) by esterifying an acyl-group to the sn-2 position of the glycerol backbone. Next, magnesium-dependent phosphatidate phosphatase catalyzes the conversion of phosphatidic acid into diacylglycerol. Last, the enzyme diacylglycerol O-acyltransferase synthesizes triacylglycerol from diacylglycerol and a fatty acyl-CoA.

Reactions:
1. NADH + Dihydroxyacetone phosphate + Hydrogen Ion => NAD + Glycerol 3-phosphate; catalyst: Glycerol-3-phosphate dehydrogenase [NAD(+)], cytoplasmic (GPD1)
2. Palmityl-CoA + Glycerol 3-phosphate => Coenzyme A + LPA(16:0/0:0); catalyst: Glycerol-3-phosphate acyltransferase 1, mitochondrial (GPAM)
3. LPA(16:0/0:0) + Palmitoleyl-CoA => Coenzyme A + PA(16:0/16:1(9Z)); catalyst: 1-acyl-sn-glycerol-3-phosphate acyltransferase alpha (AGPAT1)
4. Water + PA(16:0/16:1(9Z)) => DG(16:0/16:1(9Z)/0:0) + Phosphate; catalyst: Phosphatidate phosphatase LPIN1 (LPIN1)
5. Eicosapentaenoyl-CoA + DG(16:0/16:1(9Z)/0:0) => Coenzyme A + TG(16:0/16:1(9Z)/20:5(5Z,8Z,11Z,14Z,17Z)); catalyst: Diacylglycerol O-acyltransferase 1 (DGAT1)

Linked pathways:
Glycolysis via Dihydroxyacetone phosphate

Proteins:
Glycerol-3-phosphate acyltransferase 1, mitochondrial (GPAM, Q9HCL2); Glycerol-3-phosphate dehydrogenase [NAD(+)], cytoplasmic (GPD1, P21695); 1-acyl-sn-glycerol-3-phosphate acyltransferase alpha (AGPAT1, Q99943); Diacylglycerol O-acyltransferase 1 (DGAT1, O75907); Phosphatidate phosphatase LPIN1 (LPIN1, Q14693)

Metabolites:
Coenzyme A; DG(16:0/16:1(9Z)/0:0); Dihydroxyacetone phosphate; Eicosapentaenoyl-CoA; Glycerol 3-phosphate; Hydrogen Ion; LPA(16:0/0:0); NAD; NADH; PA(16:0/16:1(9Z)); Palmitoleyl-CoA; Palmityl-CoA; Phosphate; TG(16:0/16:1(9Z)/20:5(5Z,8Z,11Z,14Z,17Z)); Water

References:
PMID 18238778, PMID 21873652, PMID 16214399, PMID 8944226, PMID 24549054, PMID 7772607, PMID 14702039, PMID 17974005